Cardiolipin Biosynthesis CL(18:2(9Z,12Z)/22:5(7Z,10Z,13Z,16Z,19Z)/18:2(9Z,12Z)/22:5(7Z,10Z,13Z,16Z,19Z)) (SMP0094980, PW096001)

Organism: Rattus norvegicus
Category: Metabolic

Description
Cardiolipin (CL) is an important component of the inner mitochondrial membrane where it constitutes about 20% of the total lipid composition. It is essential for the optimal function of numerous enzymes that are involved in mitochondrial energy metabolism (Wikipedia). Cardiolipin biosynthesis occurs mainly in the mitochondria, but there also exists an alternative synthesis route for CDP-diacylglycerol that takes place in the endoplasmic reticulum. This second route may supplement this pathway. All membrane-localized enzymes are coloured dark green in the image. First, dihydroxyacetone phosphate (or glycerone phosphate) from glycolysis is used by the cytosolic enzyme glycerol-3-phosphate dehydrogenase [NAD(+)] to synthesize sn-glycerol 3-phosphate. Second, the mitochondrial outer membrane enzyme glycerol-3-phosphate acyltransferase esterifies an acyl-group to the sn-1 position of sn-glycerol 3-phosphate to form 1-acyl-sn-glycerol 3-phosphate (lysophosphatidic acid or LPA). Third, the enzyme 1-acyl-sn-glycerol-3-phosphate acyltransferase converts LPA into phosphatidic acid (PA or 1,2-diacyl-sn-glycerol 3-phosphate) by esterifying an acyl-group to the sn-2 position of the glycerol backbone. PA is then transferred to the inner mitochondrial membrane to continue cardiolipin synthesis. Fourth, magnesium-dependent phosphatidate cytidylyltransferase catalyzes the conversion of PA into CDP-diacylglycerol. Fifth, CDP-diacylglycerol--glycerol-3-phosphate 3-phosphatidyltransferase synthesizes phosphatidylglycerophosphate (PGP). Sixth, phosphatidylglycerophosphatase and protein-tyrosine phosphatase dephosphorylates PGP to form phosphatidylglycerol (PG). Last, cardiolipin synthase catalyzes the synthesis of cardiolipin by transferring a phosphatidyl group from a second CDP-diacylglycerol to PG. It requires a divalent metal cation cofactor.

Reactions
1. NADH + Dihydroxyacetone phosphate + Hydrogen Ion => NAD + Glycerol 3-phosphate; catalyst: Glycerol-3-phosphate dehydrogenase [NAD(+)], cytoplasmic (Gpd1l)
2. Linoleoyl-CoA + Glycerol 3-phosphate => Coenzyme A + LPA(18:2(9Z,12Z)/0:0); catalyst: Glycerol-3-phosphate acyltransferase 2, mitochondrial (Gpat2)
3. Clupanodonoyl-CoA + LPA(18:2(9Z,12Z)/0:0) => Coenzyme A + PA(18:2(9Z,12Z)/22:5(7Z,10Z,13Z,16Z,19Z)); catalyst: 1-acylglycerol-3-phosphate O-acyltransferase 1
4. Transport: PA(18:2(9Z,12Z)/22:5(7Z,10Z,13Z,16Z,19Z)) [Mitochondrial Outer Membrane] => PA(18:2(9Z,12Z)/22:5(7Z,10Z,13Z,16Z,19Z)) [Mitochondrial Inner Membrane]
5. PA(18:2(9Z,12Z)/22:5(7Z,10Z,13Z,16Z,19Z)) + Cytidine triphosphate => CDP-DG(18:2(9Z,12Z)/22:5(7Z,10Z,13Z,16Z,19Z)) + Pyrophosphate; catalyst: Phosphatidate cytidylyltransferase (Cds2); EC 2.7.7.41
6. CDP-DG(18:2(9Z,12Z)/22:5(7Z,10Z,13Z,16Z,19Z)) + Glycerol 3-phosphate => Cytidine monophosphate + PGP(18:2(9Z,12Z)/22:5(7Z,10Z,13Z,16Z,19Z)); catalyst: CDP-diacylglycerol--glycerol-3-phosphate 3-phosphatidyltransferase (Pgs1); EC 2.7.8.5
7. Water + PGP(18:2(9Z,12Z)/22:5(7Z,10Z,13Z,16Z,19Z)) => PG(18:2(9Z,12Z)/22:5(7Z,10Z,13Z,16Z,19Z)) + Phosphate; catalyst: Phosphatidylglycerophosphatase and protein-tyrosine phosphatase 1 (Ptpmt1)
8. PG(18:2(9Z,12Z)/22:5(7Z,10Z,13Z,16Z,19Z)) + CDP-DG(18:2(9Z,12Z)/22:5(7Z,10Z,13Z,16Z,19Z)) => Cytidine monophosphate + CL(18:2(9Z,12Z)/22:5(7Z,10Z,13Z,16Z,19Z)/18:2(9Z,12Z)/22:5(7Z,10Z,13Z,16Z,19Z)); catalyst: Cardiolipin synthase (CMP-forming) (Crls1)

Linked pathways
Glycolysis via Dihydroxyacetone phosphate

Proteins
Phosphatidate cytidylyltransferase (Cds2, G3V8W2); Phosphatidylglycerophosphatase and protein-tyrosine phosphatase 1 (Ptpmt1, G3V7B6); CDP-diacylglycerol--glycerol-3-phosphate 3-phosphatidyltransferase (Pgs1, D4A5W8); Cardiolipin synthase (CMP-forming) (Crls1, Q5U2V5); Glycerol-3-phosphate dehydrogenase [NAD(+)] (Gpd1l, D3ZAP9); Glycerol-3-phosphate acyltransferase 2, mitochondrial (Gpat2, D3ZI76); 1-acylglycerol-3-phosphate O-acyltransferase 1

Metabolites
CDP-DG(18:2(9Z,12Z)/22:5(7Z,10Z,13Z,16Z,19Z)); CL(18:2(9Z,12Z)/22:5(7Z,10Z,13Z,16Z,19Z)/18:2(9Z,12Z)/22:5(7Z,10Z,13Z,16Z,19Z)); Clupanodonoyl-CoA; Coenzyme A; Cytidine monophosphate; Cytidine triphosphate; Dihydroxyacetone phosphate; Glycerol 3-phosphate; Hydrogen Ion; LPA(18:2(9Z,12Z)/0:0); Linoleoyl-CoA; NAD; NADH; PA(18:2(9Z,12Z)/22:5(7Z,10Z,13Z,16Z,19Z)); PG(18:2(9Z,12Z)/22:5(7Z,10Z,13Z,16Z,19Z)); PGP(18:2(9Z,12Z)/22:5(7Z,10Z,13Z,16Z,19Z)); Phosphate; Pyrophosphate; Water